Organism: Homo sapiens
Category: Metabolite Pathway / Metabolic

Summary
A triglyceride (TG, triacylglycerol, TAG, or triacylglyceride) is an ester derived from glycerol and three fatty acids. Triglycerides are the main constituents of body fat in humans and other animals, as well as vegetable fat. They are also present in the blood to enable the bidirectional transference of adipose fat and blood glucose from the liver, and are a major component of human skin oils. (Wikipedia) De novo biosynthesis of triglycerides is also known as the phosphatidic acid pathway, and it is mainly associated with the liver and adipose tissue. All membrane-localized enzymes are coloured dark green in the image. First, dihydroxyacetone phosphate (or glycerone phosphate) from glycolysis is used by the cytosolic enzyme glycerol-3-phosphate dehydrogenase [NAD(+)] to synthesize sn-glycerol 3-phosphate. Second, the mitochondrial outer membrane enzyme glycerol-3-phosphate acyltransferase esterifies an acyl-group to the sn-1 position of sn-glycerol 3-phosphate to form 1-acyl-sn-glycerol 3-phosphate (lysophosphatidic acid or LPA). The next three steps are localized to the endoplasmic reticulum membrane. The enzyme 1-acyl-sn-glycerol-3-phosphate acyltransferase converts LPA into phosphatidic acid (1,2-diacyl-sn-glycerol 3-phosphate) by esterifying an acyl-group to the sn-2 position of the glycerol backbone. Next, magnesium-dependent phosphatidate phosphatase catalyzes the conversion of phosphatidic acid into diacylglycerol. Last, the enzyme diacylglycerol O-acyltransferase synthesizes triacylglycerol from diacylglycerol and a fatty acyl-CoA.

Reactions and transport
1. NADH + Dihydroxyacetone phosphate + Hydrogen Ion => NAD + Glycerol 3-phosphate; catalyst: Glycerol-3-phosphate dehydrogenase [NAD(+)], cytoplasmic (GPD1)
2. Decanoyl-CoA + Glycerol 3-phosphate => Coenzyme A + LPA(10:0/0:0); catalyst: Glycerol-3-phosphate acyltransferase 1, mitochondrial (GPAM)
3. LPA(10:0/0:0) + Isotridecanoyl-CoA => Coenzyme A + PA(10:0/i-13:0); catalyst: 1-acyl-sn-glycerol-3-phosphate acyltransferase alpha (AGPAT1)
4. Water + PA(10:0/i-13:0) => DG(10:0/i-13:0/0:0) + Phosphate; catalyst: Phosphatidate phosphatase LPIN1 (LPIN1)
5. DG(10:0/i-13:0/0:0) + Heneicosanoyl-CoA => Coenzyme A + TG(10:0/i-13:0/21:0); catalyst: Diacylglycerol O-acyltransferase 1 (DGAT1)

Linked pathways
Glycolysis via Dihydroxyacetone phosphate

Proteins
Glycerol-3-phosphate acyltransferase 1, mitochondrial (GPAM, Q9HCL2); Glycerol-3-phosphate dehydrogenase [NAD(+)], cytoplasmic (GPD1, P21695); 1-acyl-sn-glycerol-3-phosphate acyltransferase alpha (AGPAT1, Q99943); Diacylglycerol O-acyltransferase 1 (DGAT1, O75907); Phosphatidate phosphatase LPIN1 (LPIN1, Q14693)

Metabolites
Coenzyme A; DG(10:0/i-13:0/0:0); Decanoyl-CoA; Dihydroxyacetone phosphate; Glycerol 3-phosphate; Heneicosanoyl-CoA; Hydrogen Ion; Isotridecanoyl-CoA; LPA(10:0/0:0); NAD; NADH; PA(10:0/i-13:0); Phosphate; TG(10:0/i-13:0/21:0); Water

References
PMID 18238778, PMID 21873652, PMID 16214399, PMID 8944226, PMID 24549054, PMID 7772607, PMID 14702039, PMID 17974005

Pathway: De Novo Triacylglycerol Biosynthesis TG(10:0/i-13:0/21:0) (SMP0032100, PW032999)